One subsystem of blankName (saracardoso/Metabolic_Models), a genome-scale metabolic model of Homo sapiens: 29 reactions and 29 genes.

reaction | equation | compartment | EC | gene rule | PMID
MAR04351 | ribose-5-phosphate ⇌ ribulose-5-phosphate | endoplasmic reticulum | 5.3.1.6 | RPIA | 14690456, 14988808, 15234337, 2843500
MAR04354 | ribose-1-phosphate ⇌ ribose-5-phosphate | cytosol | 5.4.2.2, 5.4.2.7 | PGM1 or PGM2 | 14953458, 3023765, 5769188, 8050998
MAR04052 | ATP + ribose-5-phosphate → AMP + H+ + PRPP | cytosol | 2.7.6.1 | PRPS2 or PRPS1 or PRPS1L1 | 11101685, 7572345 Closed in the default model.
MAR04350 | ADP + H+ + ribose-5-phosphate ⇌ ATP + ribose | cytosol | 2.7.1.15 | BABAM2 or RBKS | 13295274, 17618002
MAR04841 | H+ + NADH + ribose ⇌ NAD+ + ribitol | cytosol | 1.2.1.5 | ALDH3B1 or ALDH3A1 or ALDH3B2 or ALDH1A3 | 15234337
MAR04352 | ribose-5-phosphate ⇌ ribulose-5-phosphate | cytosol | 5.3.1.6 | RPIA | 14690456, 14988808, 15234337, 2843500
Ribulose 5-Phosphate 3-Epimerase | 2 ribulose-5-phosphate ⇌ 2 D-xylulose-5-phosphate | cytosol | 5.1.3.1 | RPE | 4382012, 13575411
MAR04404 | D-xylulose-5-phosphate + erythrose-4-phosphate ⇌ fructose-6-phosphate + GAP | cytosol | 2.2.1.1 | TKTL1 or TKTL2 or TKT | 234468, 2495942, 2843500, 3089282, 5141430, 7115375, 7154948, 9924800
MAR04565 | GAP + sedoheptulose-7-phosphate ⇌ erythrose-4-phosphate + fructose-6-phosphate | cytosol | 2.2.1.2 | TALDO1 | 8549825
MAR04398 | 2-deoxy-D-ribose-5-phosphate ⇌ acetaldehyde + GAP | cytosol | 4.1.2.4 | DERA | 4989681, 9226884
MAR04501 | D-xylulose-5-phosphate + ribose-5-phosphate ⇌ GAP + sedoheptulose-7-phosphate | cytosol | 2.2.1.1 | TKTL1 or TKTL2 or TKT | 13385248, 2495942
MAR04477 | D-xylulose-5-phosphate → ribulose-5-phosphate | cytosol | 5.1.3.1 | RPE or RPEL1 | 15234337, 234468, 2843500 Closed in the default model.
MAR04567 | ADP + H+ + sedoheptulose-1,7-bisphosphate → ATP + sedoheptulose-7-phosphate | cytosol | 2.7.1.11 | PFKP or PFKL or PFKM | 4084320, 4272358 Closed in the default model.
MAR04568 | H+ + sedoheptulose-1,7-bisphosphate + UDP → sedoheptulose-7-phosphate + UTP | cytosol | 2.7.1.11 | PFKP or PFKL or PFKM | 11945275 Closed in the default model.
MAR04710 | 2-deoxy-D-ribose-1-phosphate ⇌ 2-deoxy-D-ribose-5-phosphate | cytosol | 5.4.2.7 | PGM2 or ST20 | 3023765
MAR08074 | ATP + deoxyribose → 2-deoxy-D-ribose-5-phosphate + ADP + H+ | cytosol | 2.7.1.15 | BABAM2 or RBKS | - Closed in the default model.
L-Arabinitol 4-Dehydrogenase | NAD+ + D-Arabitol ⇌ H+ + L-xylulose + NADH | cytosol | 3.1.1.4 | - | 16435225
Hydrolysis of Glycylphenylalanine | H2O + Glycyl-Phenylalanine → glycine + phenylalanine | cytosol | - | - | - Closed in the default model.
MAR04304 | glucose-6-phosphate + NADP+ → glucono-1,5-lactone-6-phosphate + H+ + NADPH | endoplasmic reticulum | 1.1.1.49 | G6PD | 15774558, 16756494, 2753047, 4169027
MAR04623 | glucono-1,5-lactone-6-phosphate + H2O → 6-phospho-D-gluconate + H+ | endoplasmic reticulum | 3.1.1.31 | H6PD or PGLS | 3858849, 3932573, 6852020, 971315
MAR04473 | 6-phospho-D-gluconate + NADP+ → CO2 + NADPH + ribulose-5-phosphate | endoplasmic reticulum | 1.1.1.44 | PGD | 12398160, 1504088, 15558954, 16756494, 2753047, 3943305, 6212636, 7194116, 7225115, 7623792
MAR08653 | glucono-1,5-lactone-6-phosphate + H+ + NADH ⇌ glucose-6-phosphate + NAD+ | endoplasmic reticulum | 3.1.1.31 | H6PD or PGLS | -
MAR04306 | glucono-1,5-lactone-6-phosphate + H+ + NADPH ⇌ glucose-6-phosphate + NADP+ | cytosol | 1.1.1.49 | G6PD | 15774558, 16756494, 2753047, 4169027
Glucose 6-Phosphate Dehydrogenase | 3 glucose-6-phosphate + 3 NADP+ → 3 glucono-1,5-lactone-6-phosphate + 3 H+ + 3 NADPH | cytosol | - | G6PD | 4382012, 13575411
MAR04625 | glucono-1,5-lactone-6-phosphate + H2O → 6-phospho-D-gluconate + H+ | cytosol | 3.1.1.31 | H6PD or PGLS | 3858849, 3932573, 6852020, 971315
MAR04474 | 6-phospho-D-gluconate + NADP+ → CO2 + NADPH + ribulose-5-phosphate | cytosol | 1.1.1.44 | PGD | 12398160, 1504088, 15558954, 16756494, 2753047, 3943305, 6212636, 7194116, 7225115, 7623792
MAR04476 | 6-phospho-D-gluconate + ADP + H+ ⇌ ATP + D-gluconic acid | cytosol | 2.3.1.57 | SAT1 or SAT2 | 10978316
Phosphogluconate Dehydrogenase | 3 6-phospho-D-gluconate + 3 NADP+ → 3 CO2 + 3 NADPH + 3 ribulose-5-phosphate | cytosol | 1.1.1.44 | PGD | 4382012, 13575411
6-Phosphogluconolactonase | 3 glucono-1,5-lactone-6-phosphate + 3 H2O → 3 6-phospho-D-gluconate + 3 H+ | cytosol | 3.1.1.31 | PGLS | 4382012, 13575411

Genes: PRPS2, PRPS1, PRPS1L1, G6PD, BABAM2, RBKS, RPIA, PGM1, PGM2, DERA, TKTL1, TKTL2, TKT, PGD, SAT1, SAT2, RPE, RPEL1, TALDO1, PFKP, PFKL, PFKM, H6PD, PGLS, ST20, ALDH3B1, ALDH3A1, ALDH3B2, ALDH1A3

Subsystem: Pentose phosphate pathway